# Peroxisome - Lacticaseibacillus paracasei W56
KEGG pathway lcw04146
Organism: Lacticaseibacillus paracasei W56 (Prokaryotes > Bacteria > Bacilli > Lacticaseibacillus)
Derived from the reference map by orthology, which does not show that the pathway is active here.
Class: Cellular Processes > Transport and catabolism

Peroxisomes are essential organelles that play a key role in redox signalling and lipid homeostasis. They contribute to many crucial metabolic processes such as fatty acid oxidation, biosynthesis of ether lipids and free radical detoxification. The biogenesis of peroxisomes starts with the early peroxins PEX3, PEX16 and PEX19 and proceeds via several steps. The import of membrane proteins into peroxisomes needs PEX19 for recognition, targeting and insertion via docking at PEX3. Matrix proteins in the cytosol are recognized by peroxisomal targeting signals (PTS) and transported to the docking complex at the peroxisomal membrane. Peroxisomes' deficiencies lead to severe and often fatal inherited peroxisomal disorders (PD). PDs are usually classified in two groups. The first group is disorders of peroxisome biogenesis which include Zellweger syndrome, and the second group is single peroxisomal enzyme deficiencies.

[Genes]
- BN194_16820: Mevalonate kinase [K00869; EC 2.7.1.36]
- sodA (BN194_20210): Superoxide dismutase [Mn] [K04564; EC 1.15.1.1]
